Galactose metabolism in an organism or community that the file does not name
Subsystem of SRR9205675.asm1 (Gibbons-Lab/2021_microbiome_course_data), a genome-scale metabolic model of an organism or community that the file does not name. It holds 5 reactions and 4 genes.
The model file names no subsystems; reactions are grouped by the subsystem or pathway that their identifiers have in BiGG, VMH, KEGG or MetaCyc, so a group may be only a fragment of its pathway.

- CTP + D-Tagatose 6-phosphate → CDP + H+ + D-Tagatose 1,6-biphosphate in the cytosol. CT6PT, encoded by k141_109_1.
- Beta D-Galactose → D-Galactose in the cytosol. Aldose 1-epimerase (galactose) (EC 5.1.3.3), encoded by k141_114_21 or k141_63_99.
- Alpha-D-Galactose 1-phosphate + H+ + UTP ⇌ Diphosphate + UDPgalactose in the cytosol. Galactose 1 phosphate uridylyltransferase (EC 2.7.7.10, 2.7.7.64), no gene assigned.
- H2O + Raffinose → D-Galactose + Sucrose in the cytosol. Raffinose galactohydrolase (EC 3.2.1.22), encoded by k141_185_31.
- D-Tagatose 6-phosphate + UTP → H+ + D-Tagatose 1,6-biphosphate + UDP in the cytosol. UT6PT, encoded by k141_109_1.